One subsystem of Mergem of CHO translated to metanetx (mergem v1.1.0) (natJimenez/eukaryo_methods), a genome-scale metabolic model of an organism or community that the file does not name: 7 reactions and 17 genes.

- 2 acetyl-CoA <=> acetoacetyl-CoA + CoA in the cytosol. acetyl-CoA acetyltransferase, encoded by gp_EGV__NINE____SEVEN____NINE____FIVE____ZERO______FOUR____SIX______ONE__ or gp_EGW__ZERO____FIVE____SEVEN____THREE____THREE______FOUR____SIX______ONE__ or gp_EGV__NINE____FIVE____EIGHT____FOUR____TWO______FOUR____SIX______ONE__ or gp_EGW__ZERO____ZERO____EIGHT____TWO____THREE______FOUR____SIX______ONE__ or gp_EGW__ZERO____FIVE____SEVEN____THREE____TWO______FOUR____SIX______ONE__ or gp_EGW__ONE____FOUR____ONE____EIGHT____SIX______FOUR____SIX______ONE__ or gp_EGV__NINE____FIVE____EIGHT____FOUR____THREE______FOUR____SIX______ONE__ or gp_EGW__ZERO____ZERO____EIGHT____TWO____EIGHT______FOUR____SIX______ONE__.
- acetyl-CoA + H2O + acetoacetyl-CoA => (S)-3-hydroxy-3-methylglutaryl-CoA + CoA + H+ in the cytosol. hydroxymethyl glutaryl-CoA synthase, encoded by gp_EGW__ZERO____NINE____TWO____ONE____SIX______FOUR____SIX______ONE__ or gp_EGW__ZERO____ZERO____SEVEN____TWO____NINE______FOUR____SIX______ONE__.
- 2 H+ + 2 NADPH + (S)-3-hydroxy-3-methylglutaryl-CoA => 2 NADP+ + CoA + (R)-mevalonate in the cytosol. hydroxymethylglutaryl-CoA reductase, encoded by gp_EGW__ZERO____THREE____TWO____SEVEN____TWO______FOUR____SIX______ONE__.
- (R)-mevalonate + ATP => H+ + (R)-5-phosphomevalonate + ADP in the cytosol. mevalonate kinase, encoded by gp_EGW__ONE____ZERO____SIX____ONE____FIVE______FOUR____SIX______ONE__.
- (R)-5-phosphomevalonate + ATP => (R)-mevalonate diphosphate + ADP in the cytosol. phosphomevalonate kinase, encoded by gp_EGV__NINE____EIGHT____ONE____ZERO____SEVEN______FOUR____SIX______ONE__.
- (R)-mevalonate diphosphate + ATP => 3-methylbut-3-en-1-yl diphosphate + CO2 + ADP + phosphate in the cytosol. diphosphomevalonate decarboxylase, encoded by gp_EGV__NINE____FOUR____ZERO____EIGHT____TWO______FOUR____SIX______ONE__.
- 3-methylbut-3-en-1-yl diphosphate <=> prenyl diphosphate in the cytosol. isopentenyl-diphosphate Δ-isomerase, encoded by gp_EGV__NINE____FIVE____ONE____ZERO____TWO______FOUR____SIX______ONE__ or gp_EGV__NINE____FIVE____ONE____ZERO____THREE______FOUR____SIX______ONE__ or gp_EGW__ONE____THREE____SIX____EIGHT____FIVE______FOUR____SIX______ONE__.

Subsystem: mevalonate pathway I